Cardiolipin Biosynthesis CL(i-12:0/19:0/22:0/25:0) (SMP0710219)

Organism: Rattus norvegicus
Category: Metabolite Pathway / Metabolic
Propagated by homology from SMP0245476

Description
Cardiolipin (CL) is an important component of the inner mitochondrial membrane where it constitutes about 20% of the total lipid composition. It is essential for the optimal function of numerous enzymes that are involved in mitochondrial energy metabolism (Wikipedia). Cardiolipin biosynthesis occurs mainly in the mitochondria, but there also exists an alternative synthesis route for CDP-diacylglycerol that takes place in the endoplasmic reticulum. This second route may supplement this pathway. All membrane-localized enzymes are coloured dark green in the image. First, dihydroxyacetone phosphate (or glycerone phosphate) from glycolysis is used by the cytosolic enzyme glycerol-3-phosphate dehydrogenase [NAD(+)] to synthesize sn-glycerol 3-phosphate. Second, the mitochondrial outer membrane enzyme glycerol-3-phosphate acyltransferase esterifies an acyl-group to the sn-1 position of sn-glycerol 3-phosphate to form 1-acyl-sn-glycerol 3-phosphate (lysophosphatidic acid or LPA). Third, the enzyme 1-acyl-sn-glycerol-3-phosphate acyltransferase converts LPA into phosphatidic acid (PA or 1,2-diacyl-sn-glycerol 3-phosphate) by esterifying an acyl-group to the sn-2 position of the glycerol backbone. PA is then transferred to the inner mitochondrial membrane to continue cardiolipin synthesis. Fourth, magnesium-dependent phosphatidate cytidylyltransferase catalyzes the conversion of PA into CDP-diacylglycerol. Fifth, CDP-diacylglycerol--glycerol-3-phosphate 3-phosphatidyltransferase synthesizes phosphatidylglycerophosphate (PGP). Sixth, phosphatidylglycerophosphatase and protein-tyrosine phosphatase dephosphorylates PGP to form phosphatidylglycerol (PG). Last, cardiolipin synthase catalyzes the synthesis of cardiolipin by transferring a phosphatidyl group from a second CDP-diacylglycerol to PG. It requires a divalent metal cation cofactor.

References
PMID 15057822, PMID 22673903, PMID 15489334, PMID 15632090